One subsystem of 374_genome (pavan-kumar-s/community_modelling), a genome-scale metabolic model of an organism or community that the file does not name: 21 reactions and 6 genes.

1. 2-phospho-D-glycerate hydro-lyase (phosphoenolpyruvate-forming), EC 4.2.1.11
   2-Phospho-D-glycerate ⇌ H2O + Phosphoenolpyruvate  (cytosol)
   Genes: NODE_1_51700_52986

2. ATP:pyruvate 2-O-phosphotransferase, EC 2.7.1.40
   H+ + ADP + Phosphoenolpyruvate → ATP + Pyruvate  (cytosol)
   Genes: NODE_5_44090_45475

3. ATP:pyruvate,water phosphotransferase, EC 2.7.9.2
   H2O + ATP + Pyruvate → 3 H+ + Phosphate + AMP + Phosphoenolpyruvate  (cytosol)

4. GTP:pyruvate 2-O-phosphotransferase, EC 2.7.1.40
   H+ + Phosphoenolpyruvate + GDP → Pyruvate + GTP  (cytosol)
   Genes: NODE_5_44090_45475

5. CTP:pyruvate 2-O-phosphotransferase, EC 2.7.1.40
   H+ + Phosphoenolpyruvate + CDP → Pyruvate + CTP  (cytosol)
   Genes: NODE_5_44090_45475

6. UTP:pyruvate 2-O-phosphotransferase, EC 2.7.1.40
   H+ + UDP + Phosphoenolpyruvate → Pyruvate + UTP  (cytosol)
   Genes: NODE_5_44090_45475

7. ITP:pyruvate 2-O-phosphotransferase, EC 2.7.1.40
   H+ + Phosphoenolpyruvate + IDP → Pyruvate + ITP  (cytosol)
   Genes: NODE_5_44090_45475

8. dATP:pyruvate 2-O-phosphotransferase, EC 2.7.1.40
   H+ + Phosphoenolpyruvate + dADP → Pyruvate + dATP  (cytosol)
   Genes: NODE_5_44090_45475

9. dGTP:pyruvate 2-O-phosphotransferase, EC 2.7.1.40
   H+ + Phosphoenolpyruvate + dGDP → Pyruvate + dGTP  (cytosol)
   Genes: NODE_5_44090_45475

10. NTP:pyruvate O2-phosphotransferase, EC 2.7.1.40
   H+ + Phosphoenolpyruvate + NDP → Pyruvate + NTP  (cytosol)
   Genes: NODE_5_44090_45475

11. D-glucose-6-phosphate aldose-ketose-isomerase, EC 5.3.1.9
   D-glucose-6-phosphate ⇌ D-fructose-6-phosphate  (cytosol)
   Genes: NODE_2_343048_341384

12. beta-D-Glucose 6-phosphate ketol-isomerase, EC 5.3.1.9
   beta-D-Glucose 6-phosphate ⇌ D-fructose-6-phosphate  (cytosol)
   Genes: NODE_2_343048_341384

13. D-fructose-1,6-bisphosphate D-glyceraldehyde-3-phosphate-lyase (glycerone-phosphate-forming), EC 4.1.2.13, 4.1.2.7
   D-fructose-1,6-bisphosphate ⇌ Glycerone-phosphate + Glyceraldehyde3-phosphate  (cytosol)
   Genes: NODE_2_430677_429817

14. D-glyceraldehyde-3-phosphate aldose-ketose-isomerase, EC 5.3.1.1
   Glyceraldehyde3-phosphate ⇌ Glycerone-phosphate  (cytosol)
   Genes: NODE_2_388238_387531

15. Sedoheptulose 1,7-bisphosphate D-glyceraldehyde-3-phosphate-lyase, EC 4.1.2.13, 4.1.2.7
   Sedoheptulose 1,7-bisphosphate ⇌ Glycerone-phosphate + D-Erythrose4-phosphate  (cytosol)
   Genes: NODE_2_430677_429817

16. D-Fructose 1-phosphate D-glyceraldehyde-3-phosphate-lyase, EC 4.1.2.13, 4.1.2.7
   D-fructose-1-phosphate ⇌ Glycerone-phosphate + D-Glyceraldehyde  (cytosol)
   Genes: NODE_2_430677_429817

17. beta-D-fructose-1,6-bisphosphate D-glyceraldehyde-3-phosphate-lyase (glycerone-phosphate-forming), EC 4.1.2.13, 4.1.2.7
   1,6-di-O-phosphonato-beta-D-fructofuranose ⇌ Glycerone-phosphate + Glyceraldehyde3-phosphate  (cytosol)
   Genes: NODE_2_430677_429817

18. 2-Phospho-D-glycerate 2,3-phosphomutase, EC 5.4.2.12
   2-Phospho-D-glycerate ⇌ 3-Phosphoglycerate  (cytosol)
   Genes: NODE_2_387471_385933

19. alpha-D-Glucose 6-phosphate ketol-isomerase, EC 5.3.1.9
   D-glucose-6-phosphate ⇌ beta-D-Glucose 6-phosphate  (cytosol)
   Genes: NODE_2_343048_341384

20. 3-Phospho-D-erythronate hydro-lyase, EC 4.2.1.11
   3-Phospho-D-erythronate ⇌ H2O + Phosphoenol-4-deoxy-3-tetrulosonate  (cytosol)
   Genes: NODE_1_51700_52986

21. alpha-D-Glucose 6-phosphate ketol-isomerase, EC 5.3.1.9
   6-O-phosphonato-alpha-D-glucopyranose ⇌ 6-O-phosphonato-beta-D-fructofuranose  (cytosol)
   Genes: NODE_2_343048_341384

Genes: NODE_5_44090_45475, NODE_1_51700_52986, NODE_2_343048_341384, NODE_2_388238_387531, NODE_2_430677_429817, NODE_2_387471_385933

Subsystem: glycolysis V (Pyrococcus)